One subsystem of Fischerella-sp-NIES-3754 (paromita98/RECONSTRUCTION-OF-GENOME-SCALE-METABOLIC-MODEL), a genome-scale metabolic model of an organism or community that the file does not name: 3 reactions and 5 genes.

reaction | equation | compartment | EC | gene rule | PMID
dTTP:alpha-D-glucose-1-phosphate thymidylyltransferase | Glucose-1-phosphate + TTP ⇌ PPi + dTDPglucose | cytosol | 2.7.7.24 | NZ_AP017305_1_1223076_1222219 | -
dTDPglucose 4,6-hydro-lyase | dTDPglucose → H2O + dTDP-4-oxo-6-deoxy-D-glucose | cytosol | 4.2.1.46 | NZ_AP017305_1_3306461_3307489 | -
dTDP-3-amino-3,6-dideoxy-alpha-D-glucopyranose:2-oxoglutarate aminotransferase | L-Glutamate + dTDP-3-oxo-6-deoxy-D-glucose ⇌ 2-Oxoglutarate + dTDP-3-amino-3,6-dideoxy-D-glucose | cytosol | 2.6.1.89 | NZ_AP017305_1_1256224_1255247 or NZ_AP017305_1_3312415_3311402 or NZ_AP017305_1_5719820_5720809 | -

Genes: NZ_AP017305_1_1223076_1222219, NZ_AP017305_1_3306461_3307489, NZ_AP017305_1_1256224_1255247, NZ_AP017305_1_3312415_3311402, NZ_AP017305_1_5719820_5720809

Subsystem: dTDP-alpha-D-mycaminose biosynthesis